One subsystem of AGORA2 Enterococcus faecium VAN 345, a genome-scale metabolic model of Enterococcus faecium VAN 345, version 2.01: 11 reactions and 13 genes.

reaction | equation | compartment | EC | gene rule | PMID
L-arabinitol:NADP oxidoreductase | L-arabinitol + NADP+ ⇌ L-arabinose + H+ + NADPH | cytosol | 1.1.1.21 | SM3_RS16045 | -
L-arabinose isomerase | L-arabinose ⇌ L-Ribulose | cytosol | 5.3.1.4 | SM3_RS06255 | -
glucuronate isomerase (D-glucuronate) | D-glucuronate ⇌ D-Fructuronate | cytosol | 5.3.1.12 | SM3_RS09445 | -
Mannonate oxidoreductase | D-Mannonate + NAD+ ⇌ D-Fructuronate + H+ + NADH | cytosol | 1.1.1.57 | SM3_RS14325 | -
glucuronate isomerase (D-galacturonate) | D-Galacturonate ⇌ D-Tagaturonate | cytosol | 5.3.1.12 | SM3_RS09445 | -
tagaturonate reductase | D-Altronate + NAD+ ⇌ H+ + NADH + D-Tagaturonate | cytosol | 1.1.1.58 | SM3_RS09455 | -
D-mannonate hydrolyase | D-Mannonate → 2-Dehydro-3-deoxy-D-gluconate + H2O | cytosol | 4.2.1.8 | SM3_RS14080 or SM3_RS14330 | -
2-dehydro-3-deoxygluconokinase | 2-Dehydro-3-deoxy-D-gluconate + ATP → 2-Dehydro-3-deoxy-D-gluconate 6-phosphate + ADP + H+ | cytosol | 2.7.1.178, 2.7.1.45 | SM3_RS05385 | -
L-ribulose-5-phosphate 3-epimerase | L-Ribulose 5-phosphate ⇌ L-Xylulose 5-phosphate | cytosol | 5.1.3.22, 5.-.-.- | 1157471.3.685_38.peg | -
L-ribulose-phosphate 4-epimerase | L-Ribulose 5-phosphate ⇌ D-xylulose 5-phosphate(2-) | cytosol | 5.1.3.4 | SM3_RS06250 or SM3_RS16415 or SM3_RS03825 | -
Rhamnulokinase | ATP + L-xylulose ⇌ ADP + H+ + L-Xylulose 1-phosphate | cytosol | 2.7.1.5 | SM3_RS05350 | -

Subsystem: Pentose and glucuronate interconversions